Galactose metabolism in Shewanella sp. S7
Subsystem of Shewanella_sp__S7_bc7__testmultiplegenomes_RAST_fbamodel_SEED_model (TheMEMOLab/SalmonMicrobialGenomeAtlas_SMGA), a genome-scale metabolic model of Shewanella sp. S7. It holds 4 reactions and 4 genes.
The model file names no subsystems; reactions are grouped by the subsystem or pathway that their identifiers have in BiGG, VMH, KEGG or MetaCyc, so a group may be only a fragment of its pathway.

reaction | equation | compartment | EC | gene rule | PMID
rxn00214_c0: UDPglucose 4-epimerase | UDP-glucose ⇌ UDP-galactose | cytosol_0 | 5.1.3.2 | Shewanella_sp._S7_bc7__testmultiplegenomes.RAST.CDS.4132 | -
rxn06934_c0: Protein-N(pai)-phosphohistidine:sugar N(pai)-phosphotransferase | Dulcose + Protein N-pros-phosphohistidine ⇌ Galactitol 1-phosphate + Protein histidine | cytosol_0 | 2.7.1.69 | Shewanella_sp._S7_bc7__testmultiplegenomes.RAST.CDS.746 | -
rxn03504_c0: N-Acetyl-D-galactosamine 6-phosphate amidohydrolase | H2O + N-Acetyl-D-galactosamine 6-phosphate ⇌ Acetate + D-Galactosamine 6-phosphate | cytosol_0 | 3.5.1.25 | Shewanella_sp._S7_bc7__testmultiplegenomes.RAST.CDS.3794 | -
rxn00808_c0: ATP:D-galactose 1-phosphotransferase | ATP + Galactose → ADP + H+ + D-Galactose 1-phosphate | cytosol_0 | 2.7.1.6 | Shewanella_sp._S7_bc7__testmultiplegenomes.RAST.CDS.3216 | -